Pentose phosphate pathway in an organism or community that the file does not name
Subsystem of Ochrobactrum_A_rhizosphaerae_MAG_01_testmultiplegenomes (TheMEMOLab/SalmonMicrobialGenomeAtlas_SMGA), a genome-scale metabolic model of an organism or community that the file does not name. It holds 22 reactions and 30 genes.
The model file names no subsystems; reactions are grouped by the subsystem or pathway that their identifiers have in BiGG, VMH, KEGG or MetaCyc, so a group may be only a fragment of its pathway.

reaction | equation | compartment | EC | gene rule | PMID
ATP D ribose 5 phosphotransferase | ATP + D-Ribose => H+ + ADP + Alpha-D-Ribose 5-phosphate | cytosol | 2.7.1.15 | Ochrobactrum_A_rhizosphaerae_MAG_01__testmultiplegenomes.RAST.CDS.2689 or Ochrobactrum_A_rhizosphaerae_MAG_01__testmultiplegenomes.RAST.CDS.2132 or Ochrobactrum_A_rhizosphaerae_MAG_01__testmultiplegenomes.RAST.CDS.681 or Ochrobactrum_A_rhizosphaerae_MAG_01__testmultiplegenomes.RAST.CDS.2949 | -
ATP D ribose 5 phosphate diphosphotransferase | ATP + Alpha-D-Ribose 5-phosphate <=> H+ + AMP + 5-Phospho-alpha-D-ribose 1-diphosphate | cytosol | 2.7.6.1 | Ochrobactrum_A_rhizosphaerae_MAG_01__testmultiplegenomes.RAST.CDS.1287 | -
D ribose 5 phosphate aldose ketose isomerase | Alpha-D-Ribose 5-phosphate <=> D-Ribulose 5-phosphate | cytosol | 5.3.1.6 | Ochrobactrum_A_rhizosphaerae_MAG_01__testmultiplegenomes.RAST.CDS.2654 | -
D Ribulose 5 phosphate 3 epimerase | D-Ribulose 5-phosphate <=> D-Xylulose 5-phosphate | cytosol | 5.1.3.1 | Ochrobactrum_A_rhizosphaerae_MAG_01__testmultiplegenomes.RAST.CDS.3352 or Ochrobactrum_A_rhizosphaerae_MAG_01__testmultiplegenomes.RAST.CDS.3113 | -
Sedoheptulose 7 phosphate D glyceraldehyde 3 phosphate glycolaldehyde transferase | Glyceraldehyde 3-phosphate + Sedoheptulose 7-phosphate <=> Alpha-D-Ribose 5-phosphate + D-Xylulose 5-phosphate | cytosol | 2.2.1.1 | Ochrobactrum_A_rhizosphaerae_MAG_01__testmultiplegenomes.RAST.CDS.717 or Ochrobactrum_A_rhizosphaerae_MAG_01__testmultiplegenomes.RAST.CDS.163 | -
2 deoxy D ribose 5 phosphate acetaldehyde lyase D glyceraldehyde 3 phosphate forming | 2-Deoxy-D-ribose 5-phosphate <=> Acetaldehyde + Glyceraldehyde 3-phosphate | cytosol | 4.1.2.4 | Ochrobactrum_A_rhizosphaerae_MAG_01__testmultiplegenomes.RAST.CDS.680 | -
sedoheptulose 7 phosphate D glyceraldehyde 3 phosphate glyceronetransferase | Glyceraldehyde 3-phosphate + Sedoheptulose 7-phosphate <=> D-Fructose 6-phosphate + D-Erythrose 4-phosphate | cytosol | 2.2.1.2 | Ochrobactrum_A_rhizosphaerae_MAG_01__testmultiplegenomes.RAST.CDS.2416 | -
beta D Glucose NAD plus 1 oxoreductase | NAD+ + glc_bD <=> H+ + NADH + D Glucono 1 5 lactone | cytosol | 1.1.1.118, 1.1.1.47 | Ochrobactrum_A_rhizosphaerae_MAG_01__testmultiplegenomes.RAST.CDS.911 | -
D Glucono 1 5 lactone lactonohydrolase | H2O + D Glucono 1 5 lactone => H+ + D-Gluconate | cytosol | 3.1.1.17 | Ochrobactrum_A_rhizosphaerae_MAG_01__testmultiplegenomes.RAST.CDS.895 or Ochrobactrum_A_rhizosphaerae_MAG_01__testmultiplegenomes.RAST.CDS.3550 or Ochrobactrum_A_rhizosphaerae_MAG_01__testmultiplegenomes.RAST.CDS.2085 | -
D gluconate hydro lyase 2 dehydro 3 deoxy D gluconate forming | D-Gluconate => H2O + 2-Dehydro-3-deoxy-D-gluconate | cytosol | 4.2.1.140, 4.2.1.39 | Ochrobactrum_A_rhizosphaerae_MAG_01__testmultiplegenomes.RAST.CDS.894 | -
ATP 2 dehydro 3 deoxy D gluconate 6 phosphotransferase | ATP + 2-Dehydro-3-deoxy-D-gluconate => H+ + ADP + 2-Dehydro-3-deoxy-D-gluconate 6-phosphate | cytosol | 2.7.1.178, 2.7.1.45 | Ochrobactrum_A_rhizosphaerae_MAG_01__testmultiplegenomes.RAST.CDS.3389 | -
2 dehydro 3 deoxy D gluconate 6 phosphate D glyceraldehyde 3 phosphate lyase | 2-Dehydro-3-deoxy-D-gluconate 6-phosphate => Pyruvate + Glyceraldehyde 3-phosphate | cytosol | 4.1.2.-, 4.1.2.14 | Ochrobactrum_A_rhizosphaerae_MAG_01__testmultiplegenomes.RAST.CDS.3637 or Ochrobactrum_A_rhizosphaerae_MAG_01__testmultiplegenomes.RAST.CDS.3458 | -
ATP D Gluconate 6 phosphotransferase | ATP + D-Gluconate => H+ + ADP + 6-Phospho-D-gluconate | cytosol | 2.7.1.12 | Ochrobactrum_A_rhizosphaerae_MAG_01__testmultiplegenomes.RAST.CDS.1865 | -
6 phospho D gluconate NADP plus 2 oxidoreductase decarboxylating | NADP+ + 6-Phospho-D-gluconate => CO2 + NADPH + D-Ribulose 5-phosphate | cytosol | 1.1.1.351, 1.1.1.44 | Ochrobactrum_A_rhizosphaerae_MAG_01__testmultiplegenomes.RAST.CDS.3434 or Ochrobactrum_A_rhizosphaerae_MAG_01__testmultiplegenomes.RAST.CDS.3434 | -
6 Phospho D gluconate hydro lyase2 dehydro 3 deoxy 6 phospho D gluconate forming | 6-Phospho-D-gluconate => H2O + 2-Dehydro-3-deoxy-D-gluconate 6-phosphate | cytosol | 4.2.1.12 | Ochrobactrum_A_rhizosphaerae_MAG_01__testmultiplegenomes.RAST.CDS.2205 | -
6 Phospho D gluconate hydro lyase2 dehydro 3 deoxy 6 phospho D gluconate forming | 6-Phospho-D-gluconate => H2O + 2-Dehydro-3-deoxy-D-galactonate 6-phosphate | cytosol | 4.2.1.12 | Ochrobactrum_A_rhizosphaerae_MAG_01__testmultiplegenomes.RAST.CDS.2205 | -
D Gluconate acceptor 2 oxidoreductase | H+ + FAD + D-Gluconate <=> FADH2 + 2-Dehydro-D-gluconate | cytosol | 1.1.99.3 | Ochrobactrum_A_rhizosphaerae_MAG_01__testmultiplegenomes.RAST.CDS.1571 or Ochrobactrum_A_rhizosphaerae_MAG_01__testmultiplegenomes.RAST.CDS.1570 or Ochrobactrum_A_rhizosphaerae_MAG_01__testmultiplegenomes.RAST.CDS.1572 | -
beta D Glucose NADP plus 1 oxoreductase | NADP+ + glc_bD <=> H+ + NADPH + D Glucono 1 5 lactone | cytosol | 1.1.1.119, 1.1.1.47 | Ochrobactrum_A_rhizosphaerae_MAG_01__testmultiplegenomes.RAST.CDS.911 | -
6 Phospho D glucono 1 5 lactone lactonohydrolase | H2O + 6-phospho-D-glucono-1,5-lactone => H+ + 6-Phospho-D-gluconate | cytosol | 3.1.1.31 | Ochrobactrum_A_rhizosphaerae_MAG_01__testmultiplegenomes.RAST.CDS.2206 or Ochrobactrum_A_rhizosphaerae_MAG_01__testmultiplegenomes.RAST.CDS.1274 | -
R02750 | H+ + ADP + 2-Deoxy-D-ribose 5-phosphate <=> ATP + Deoxyribose | cytosol | 2.7.1.15 | Ochrobactrum_A_rhizosphaerae_MAG_01__testmultiplegenomes.RAST.CDS.2689 or Ochrobactrum_A_rhizosphaerae_MAG_01__testmultiplegenomes.RAST.CDS.2132 or Ochrobactrum_A_rhizosphaerae_MAG_01__testmultiplegenomes.RAST.CDS.2949 or Ochrobactrum_A_rhizosphaerae_MAG_01__testmultiplegenomes.RAST.CDS.681 | -
ATP ribose 1 5 bisphosphate phosphotransferase | ATP + D-Ribose 1,5-bisphosphate => H+ + ADP + 5-Phospho-alpha-D-ribose 1-diphosphate | cytosol | 2.7.4.23 | Ochrobactrum_A_rhizosphaerae_MAG_01__testmultiplegenomes.RAST.CDS.4009 | -
ATP R glycerate 2 phosphotransferase | ATP + glyc_R => H+ + ADP + D-Glycerate 2-phosphate | cytosol | 2.7.1.-, 2.7.1.165, 2.7.1.31 | Ochrobactrum_A_rhizosphaerae_MAG_01__testmultiplegenomes.RAST.CDS.2851 | -

Genes: Ochrobactrum_A_rhizosphaerae_MAG_01__testmultiplegenomes.RAST.CDS.1287, Ochrobactrum_A_rhizosphaerae_MAG_01__testmultiplegenomes.RAST.CDS.2689, Ochrobactrum_A_rhizosphaerae_MAG_01__testmultiplegenomes.RAST.CDS.2132, Ochrobactrum_A_rhizosphaerae_MAG_01__testmultiplegenomes.RAST.CDS.681, Ochrobactrum_A_rhizosphaerae_MAG_01__testmultiplegenomes.RAST.CDS.2949, Ochrobactrum_A_rhizosphaerae_MAG_01__testmultiplegenomes.RAST.CDS.2654, Ochrobactrum_A_rhizosphaerae_MAG_01__testmultiplegenomes.RAST.CDS.680, Ochrobactrum_A_rhizosphaerae_MAG_01__testmultiplegenomes.RAST.CDS.895, Ochrobactrum_A_rhizosphaerae_MAG_01__testmultiplegenomes.RAST.CDS.3550, Ochrobactrum_A_rhizosphaerae_MAG_01__testmultiplegenomes.RAST.CDS.2085, Ochrobactrum_A_rhizosphaerae_MAG_01__testmultiplegenomes.RAST.CDS.911, Ochrobactrum_A_rhizosphaerae_MAG_01__testmultiplegenomes.RAST.CDS.3434, Ochrobactrum_A_rhizosphaerae_MAG_01__testmultiplegenomes.RAST.CDS.3352, Ochrobactrum_A_rhizosphaerae_MAG_01__testmultiplegenomes.RAST.CDS.3113, Ochrobactrum_A_rhizosphaerae_MAG_01__testmultiplegenomes.RAST.CDS.894, Ochrobactrum_A_rhizosphaerae_MAG_01__testmultiplegenomes.RAST.CDS.3389, Ochrobactrum_A_rhizosphaerae_MAG_01__testmultiplegenomes.RAST.CDS.717, Ochrobactrum_A_rhizosphaerae_MAG_01__testmultiplegenomes.RAST.CDS.163, Ochrobactrum_A_rhizosphaerae_MAG_01__testmultiplegenomes.RAST.CDS.1865, Ochrobactrum_A_rhizosphaerae_MAG_01__testmultiplegenomes.RAST.CDS.1571, Ochrobactrum_A_rhizosphaerae_MAG_01__testmultiplegenomes.RAST.CDS.1570, Ochrobactrum_A_rhizosphaerae_MAG_01__testmultiplegenomes.RAST.CDS.1572, Ochrobactrum_A_rhizosphaerae_MAG_01__testmultiplegenomes.RAST.CDS.2416, Ochrobactrum_A_rhizosphaerae_MAG_01__testmultiplegenomes.RAST.CDS.2206, Ochrobactrum_A_rhizosphaerae_MAG_01__testmultiplegenomes.RAST.CDS.1274, Ochrobactrum_A_rhizosphaerae_MAG_01__testmultiplegenomes.RAST.CDS.2205, Ochrobactrum_A_rhizosphaerae_MAG_01__testmultiplegenomes.RAST.CDS.3637, Ochrobactrum_A_rhizosphaerae_MAG_01__testmultiplegenomes.RAST.CDS.3458, Ochrobactrum_A_rhizosphaerae_MAG_01__testmultiplegenomes.RAST.CDS.4009, Ochrobactrum_A_rhizosphaerae_MAG_01__testmultiplegenomes.RAST.CDS.2851